One subsystem of AGORA2 Clostridium beijerinckii NCIMB 8052, a genome-scale metabolic model of Clostridium beijerinckii NCIMB 8052, version 2.01: 13 reactions and 16 genes.

1. Phosphoacetylglucosamine Mutase, EC 5.4.2.3
   N-acetyl-D-glucosamine 6-phosphate(2-) <-> N-Acetyl-D-glucosamine 1-phosphate  (cytosol)
   Genes: g.689.peg.2754

2. UDP-N-Acetylglucosamine Diphosphorylase, EC 2.7.7.23
   N-Acetyl-D-glucosamine 1-phosphate + H+ + UTP -> Diphosphate + UDP-N-acetyl-alpha-D-glucosamine(2-)  (cytosol)
   Genes: 290402.41.84_5_4.peg

3. UDP-N-acetylglucosamine 2-epimerase, EC 5.1.3.14
   UDP-N-acetyl-alpha-D-glucosamine(2-) <-> UDP-N-acetyl-D-mannosamine  (cytosol)
   Genes: g.689.peg.3789

4. beta-1,4-N-acetylmannosaminyltransferase, EC 2.4.1.187
   UDP-N-acetyl-D-mannosamine + Undecaprenyl diphospho N-acetyl-glucosamine <-> N-Acetyl-beta-D-mannosaminyl-1,4-N-acetyl-D- glucosaminyldiphosphoundecaprenol + H+ + UDP  (cytosol)
   Genes: g.689.peg.526

5. UDP-N-acetyl-D-glucosamine 2-epimerase (Hydrolysis), EC 3.2.1.183, 5.1.3.14, 5.1.3.7
   H2O + UDP-N-acetyl-alpha-D-glucosamine(2-) <-> N-acetyl-D-mannosamine + H+ + UDP  (cytosol)
   Genes: g.689.peg.3789

6. N-acetylneuraminate synthase, EC 2.5.1.56, 4.1.3.19
   N-acetyl-D-mannosamine + H2O + Phosphoenolpyruvate -> N-acetylneuraminate + phosphate  (cytosol)
   Genes: g.689.peg.3107

7. CMP Sialic Acid Synthase, EC 2.7.7.43
   N-acetylneuraminate + CTP -> CMP-N-acetyl-beta-neuraminate(2-) + Diphosphate  (cytosol)
   Genes: g.689.peg.3826

8. N-Acetyl-D-Mannosamine Kinase, EC 2.7.1.60
   N-acetyl-D-mannosamine + ATP -> N-acetyl-D-mannosamine 6-phosphate(2-) + ADP + H+  (cytosol)
   Genes: g.689.peg.4800

9. UDP-N-Acetylglucosamine 4-Epimerase, EC 5.1.3.7
   UDP-N-acetyl-alpha-D-glucosamine(2-) <-> UDP-N-acetyl-D-galactosamine(2-)  (cytosol)
   Genes: g.689.peg.4980 or g.689.peg.3909 or g.689.peg.3394

10. UDP-N-acetylglucosamine 1-carboxyvinyltransferase (EC 2.5.1.7)
   Phosphoenolpyruvate + UDP-N-acetyl-alpha-D-glucosamine(2-) <-> phosphate + UDP-N-acetyl-3-O-(1-carboxyvinyl)-D-glucosamine  (cytosol)
   Genes: g.689.peg.4996 or g.689.peg.3858

11. N-Acetylglucosamine-6-Phosphate Deacetylase, EC 3.5.1.25
   N-acetyl-D-glucosamine 6-phosphate(2-) + H2O -> Acetate + D-Glucosamine 6-phosphate  (cytosol)
   Genes: g.689.peg.4355

12. Glucosamine-6-Phosphate Deaminase, EC 3.5.99.6
   D-Glucosamine 6-phosphate + H2O -> D-Fructose 6-phosphate + Ammonium  (cytosol)
   Genes: g.689.peg.4603

13. Glutamine-Fructose-6-Phosphate Transaminase, EC 2.6.1.16
   D-Fructose 6-phosphate + L-glutamine -> D-Glucosamine 6-phosphate + L-glutamate  (cytosol)
   Genes: 290402.41.252.peg or 290402.41.992.peg

Subsystem: Aminosugar metabolism